One subsystem of AGORA2 Salmonella enterica subsp enterica serovar Newport str CVM 33953, a genome-scale metabolic model of Salmonella enterica subsp enterica serovar Newport str CVM 33953, version 2.01: 18 reactions and 30 genes.

reaction | equation | compartment | EC | gene rule | PMID
ADP:alpha-D-aldose-1-phosphate adenylyltransferase | ADP + beta-L-Aldose 1-phosphate <-> ADP-aldose + phosphate | cytosol | - | WP_001092256.1 | -
Amide hydrolase | Amide + H2O <-> R total + Ammonium | cytosol | - | SEEN953_RS30805 or WP_000800208.1 | -
cyclic 2,3-diphosphoglycerate synthase | 2,3-bisphosphonato-D-glycerate(5-) + ATP + H+ <-> ADP + Cyclic 2,3-bisphospho-D-glycerate + phosphate | cytosol | - | SEEN953_RS25495 or WP_001219244.1 | -
D-Glyceraldehyde 3-phosphate phosphatase | L-arginine + Glyceraldehyde 3-phosphate <-> H+ + L-N2-(2-Carboxyethyl)arginine + phosphate | cytosol | - | SEEN953_RS27605 or WP_000357288.1 | -
Carboxylic Acid Dissociation | CO2 + H2O <-> H+ + Bicarbonate | cytosol | 4.2.1.1 | SEEN953_RS45125 or WP_000651591.1 | -
Peptidylproline Cis-Trans-Isomerase | Peptidylproline-(Omega=0) <-> Peptidylproline-(Omega=180) | cytosol | 5.2.1.8 | WP_000861341.1 or WP_000969435.1 | -
Histone Acetyltransferase | Histone-N6-Acetyl-L-Lysine + CoA <-> Histone-L-Lysine + Acetyl-CoA | cytosol | 2.3.1.48 | WP_000965732.1 | -
Aminoacyl-tRNA Aminoacylhydrolase | N-Substituted-Aminoacyl-tRNA + H2O -> N-Substituted-Amino-Acid + tRNA | cytosol | 3.1.1.29 | SEEN953_RS46490 | -
S-Adenosyl-L-Methionine:2- (3-Carboxy-3-Aminopropyl)-L-Histidine Methyltransferase | Peptide-2-[3-Carboxy-3-(Methylammonio)Propyl]-L-Histidine + S-Adenosyl-L-homocysteine + H+ <-> Peptide-2-(3-Carboxy-3-Aminopropyl)-L-Histidine + S-Adenosyl-L-methionine | cytosol | 2.1.1.98 | WP_000068738.1 | -
2-Oxo-acid carboxy-lyase | 2-Oxocarboxylate + H+ <-> Aldehyde + CO2 | cytosol | - | SEEN953_RS39680 | -
primary_alcohol:NAD+ oxidoreductase | Primary alcohol + NAD+ <-> Aldehyde + H+ + NADH | cytosol | - | SEEN953_RS41120 or SEEN953_RS42000 or WP_000864928.1 or SEEN953_RS24710 or WP_000152557.1 or SEEN953_RS33065 | -
alcohol:NAD+ oxidoreductase | 2-Hydroxymethylnaphthalene + NAD+ <-> 2-Naphthaldehyde + H+ + NADH | cytosol | - | SEEN953_RS41120 or SEEN953_RS42000 or WP_000152557.1 or SEEN953_RS33065 or WP_000864928.1 or SEEN953_RS24710 | -
alcohol:NAD+ oxidoreductase | 1-Hydroxymethylnaphthalene + NAD+ <-> 1-Naphthaldehyde + H+ + NADH | cytosol | - | SEEN953_RS33065 or WP_000152557.1 or WP_000864928.1 or SEEN953_RS24710 or SEEN953_RS41120 or SEEN953_RS42000 | -
Orthophosphoric-monoester phosphohydrolase (alkaline optimum) | H2O + Phosphate monoester <-> H+ + alcohol + phosphate | cytosol | - | WP_000217910.1 or WP_000985583.1 | -
NAD+:peptide-diphthamide N-(ADP-D-ribosyl)transferase | NAD+ + Peptide diphthamide <-> H+ + Nicotinamide + Peptide N-(ADP-D-ribosyl)diphthamide | cytosol | - | SEEN953_RS39805 or WP_000477838.1 | -
[Acetyl-CoA carboxylase] phosphate phosphohydrolase | [Acetyl-CoA carboxylase] phosphate + H2O <-> [Acetyl-CoA carboxylase] + H+ + phosphate | cytosol | - | WP_000482224.1 | -
Peroxidase (Multiple Substrates) | Hydrogen peroxide + methanol -> formaldehyde + 2 H2O | cytosol | 1.11.1.21, 1.11.1.6, 1.11.1.7 | (SEEN953_RS30740 or SEEN953_RS37555 or WP_000019103.1) or (SEEN953_RS30740 or WP_000244731.1) | -
Secondary_alcohol:NAD+ oxidoreductase | Secondary alcohol + NAD+ <-> H+ + Ketone + NADH | cytosol | - | SEEN953_RS41120 or SEEN953_RS42000 or SEEN953_RS24710 or WP_000864928.1 or WP_000152557.1 or SEEN953_RS33065 | -

Genes: WP_001092256.1, SEEN953_RS30805, WP_000800208.1, SEEN953_RS25495, WP_001219244.1, SEEN953_RS27605, WP_000357288.1, SEEN953_RS45125, WP_000651591.1, WP_000861341.1, WP_000969435.1, WP_000965732.1, SEEN953_RS46490, WP_000068738.1, SEEN953_RS39680, SEEN953_RS41120, SEEN953_RS42000, WP_000152557.1, SEEN953_RS33065, WP_000864928.1, SEEN953_RS24710, WP_000217910.1, WP_000985583.1, SEEN953_RS39805, WP_000477838.1, WP_000482224.1, SEEN953_RS30740, SEEN953_RS37555, WP_000019103.1, WP_000244731.1

Subsystem: Miscellaneous